KBase model GCF_000328725.1, a genome-scale metabolic model of Mycoplasmopsis cynos C142: subsystems with one or two reactions
The model file names no subsystems; reactions are grouped by the subsystem or pathway that their identifiers have in BiGG, VMH, KEGG or MetaCyc, so a group may be only a fragment of its pathway.

1. L-ribulose-5-phosphate 4-epimerase, EC 5.1.3.4
   L-ribulose-5-phosphate <-> D-Xylulose5-phosphate  (cytosol)
   Genes: MCYN_RS01085
2. 2,5-dioxopentanoate:NADP+ 5-oxidoreductase, EC 1.2.1.26, 1.2.1.3
   H2O + NADP + 2,5-Dioxopentanoate -> NADPH + 2-Oxoglutarate + 2 H+  (cytosol)
Subsystem: Pentose and glucuronate interconversions

1. Lactose galactohydrolase, EC 3.2.1.108, 3.2.1.23
   H2O + LACT <-> D-Glucose + Galactose  (cytosol)
   Genes: MCYN_RS02930 and MCYN_RS02945 and MCYN_RS04070 and MCYN_RS01205
2. allantoate amidohydrolase, EC 3.5.3.9
   CO2 + 2 NH3 + Ureidoglycolate -> 2 H2O + 2 H+ + Allantoate  (cytosol)
Subsystem: Alternate Carbon Metabolism

1. diphosphate phosphohydrolase, EC 3.6.1.1
   H2O + PPi -> 2 Phosphate + H+  (cytosol)
   Genes: MCYN_RS03700
Subsystem: (aminomethyl)phosphonate degradation

1. ATP:acetate phosphotransferase, EC 2.7.2.1, 2.7.2.15
   ATP + Acetate <-> ADP + Acetylphosphate  (cytosol)
   Genes: MCYN_RS03680
2. acetyl-CoA:phosphate acetyltransferase, EC 2.3.1.8
   Phosphate + Acetyl-CoA <-> CoA + Acetylphosphate  (cytosol)
   Genes: MCYN_RS02365
Subsystem: Taurine and hypotaurine metabolism

1. H2Ot5
   H2O [cytosol] -> H2O [extracellular space]
Subsystem: Transport, Vacuolar

1. ATP:D-fructose-1-phosphate 6-phosphotransferase, EC 2.7.1.56
   ATP + D-fructose-1-phosphate <-> ADP + H+ + D-fructose-1,6-bisphosphate  (cytosol)
   Genes: MCYN_RS03470
2. D-Fructose 1-phosphate D-glyceraldehyde-3-phosphate-lyase, EC 4.1.2.13
   D-fructose-1-phosphate <-> Glycerone-phosphate + D-Glyceraldehyde  (cytosol)
   Genes: fba
Subsystem: Fructose and mannose metabolism

1. glycerol transport in/out via diffusion reversible
   Glycerol [cytosol] <-> Glycerol [extracellular space]
   Genes: MCYN_RS02395
Subsystem: glycerol degradation I

1. acyl-CoA:sn-glycerol-3-phosphate 1-O-acyltransferase, EC 2.3.1.15
   Glycerol-3-phosphate + strcoa -> CoA + 1-octadecanoyl-sn-glycerol 3-phosphate  (cytosol)
   Genes: plsY and plsX
Subsystem: superpathway of phospholipid biosynthesis I (bacteria)

1. Sedoheptulose 1,7-bisphosphate D-glyceraldehyde-3-phosphate-lyase, EC 4.1.2.-, 4.1.2.13
   Sedoheptulose 1,7-bisphosphate <-> Glycerone-phosphate + D-Erythrose4-phosphate  (cytosol)
   Genes: fba
2. D-Fructose 6-phosphate:D-glyceraldehyde-3-phosphate glycolaldehyde transferase, EC 2.2.1.1
   D-fructose-6-phosphate + Glyceraldehyde3-phosphate <-> D-Xylulose5-phosphate + D-Erythrose4-phosphate  (cytosol)
   Genes: MCYN_RS01230
Subsystem: Carbon fixation in photosynthetic organisms

1. ATP:D-tagatose-6-phosphate 1-phosphotransferase, EC 2.7.1.11, 2.7.1.144, 2.7.1.56
   ATP + D-Tagatose 6-phosphate <-> ADP + H+ + D-Tagatose 1,6-biphosphate  (cytosol)
   Genes: MCYN_RS03470 or pfkA
Subsystem: Galactose metabolism

1. ATP:lipoate adenylyltransferase, EC 2.7.7.63
   ATP + Lipoate <-> PPi + Lipoyl-AMP  (cytosol)
   Genes: MCYN_RS01895
Subsystem: Lipoic acid metabolism

1. 6-Amino-2-oxohexanoate cyclation
   2-Oxo-6-aminocaproate -> H2O + H+ + delta1-Piperideine-2-carboxylate  (cytosol)
Subsystem: Lysine degradation

1. Phosphoenolpyruvate:glycerone phosphotransferase, EC 2.7.1.121
   Phosphoenolpyruvate + Glycerone <-> Pyruvate + Glycerone-phosphate  (cytosol)
   Genes: dhaL or dhaK
Subsystem: glycerol degradation V

1. L-cysteinylglycine dipeptidase, EC 3.4.11.1, 3.4.11.2, 3.4.11.23
   H2O + Cys-Gly <-> Glycine + L-Cysteine  (cytosol)
   Genes: map or (MCYN_RS03760 and MCYN_RS03765) or MCYN_RS03710
2. glutathione gamma-glutamylaminopeptidase, EC 2.3.2.2, 3.4.19.13
   L-Glutamate + Cys-Gly -> H2O + GSH  (cytosol)
Subsystem: Glutathione metabolism

1. F(1)-ATPase, EC 3.6.3.14, 7.1.2.2
   ADP [cytosol] + Phosphate [cytosol] + 4 H+ [extracellular space] <-> H2O [cytosol] + ATP [cytosol] + 3 H+ [cytosol]
   Genes: atpC and atpD and atpA and MCYN_RS02870 and atpG and atpH
Subsystem: ATP biosynthesis

1. D-lactate dehydrogenase, EC 1.1.-.-, 1.1.2.4, 1.1.5.-
   D-Lactate + Ubiquinone-8 -> Pyruvate + Ubiquinol-8  (cytosol)
   Genes: MCYN_RS02855
Subsystem: superpathway of methylglyoxal degradation

1. ATP:glycerol 3-phosphotransferase, EC 2.7.1.30
   ATP + Glycerol <-> ADP + H+ + Glycerol-3-phosphate  (cytosol)
   Genes: glpK
2. D-Glyceraldehyde:NAD+ oxidoreductase, EC 1.2.1.3
   H2O + NAD + D-Glyceraldehyde -> NADH + 2 H+ + Glycerate  (cytosol)
   Genes: MCYN_RS00365
Subsystem: Glycerolipid metabolism

1. phosphate transport in/out via three Na+ symporter, EC 2.A.58.-.-
   Phosphate [extracellular space] + 3 Na+ [extracellular space] <-> Phosphate [cytosol] + 3 Na+ [cytosol]
   Genes: MCYN_RS03725
2. calcium transport in/out via proton antiporter, EC 2.A.19.-.-
   Ca2+ [extracellular space] + H+ [cytosol] -> Ca2+ [cytosol] + H+ [extracellular space]
Subsystem: Transport, extracellular

1. potassium transport out via proton antiport, EC 2.A.37.-.-
   H+ [extracellular space] + K+ [cytosol] <-> H+ [cytosol] + K+ [extracellular space]
   Genes: MCYN_RS02570 or MCYN_RS02565
Subsystem: Channel-type facilitator

1. adenylate kinase (Inorganic triphosphate)
   AMP + Triphosphate <-> ADP + PPi  (cytosol)
   Genes: MCYN_RS00220
Subsystem: Nucleotide Metabolism

1. ATP:Sedoheptulose 7-phosphate 1-phosphotransferase, EC 2.7.1.11
   ATP + Sedoheptulose7-phosphate <-> ADP + H+ + Sedoheptulose 1,7-bisphosphate  (cytosol)
   Genes: pfkA
Subsystem: sedoheptulose bisphosphate bypass

1. L-Citrulline N5-carbamoyldihydrolase, EC 3.5.1.20
   CO2 + NH3 + Ornithine -> H2O + 2 H+ + Citrulline  (cytosol)
Subsystem: L-proline biosynthesis II (from arginine)

1. Anthranilate,NADPH:oxygen oxidoreductase (1,2-hydroxylating, deaminating, decarboxylating), EC 1.14.12.1
   NADP + CO2 + NH3 + Catechol -> NADPH + O2 + 3 H+ + Anthranilate  (cytosol)
Subsystem: Aminobenzoate degradation

1. Hydrogenase (Demethylmenaquinone-8: 2 protons), EC 1.18.99.1
   2 H+ [extracellular space] + 2-Demethylmenaquinol 8 [cytosol] -> 2 H+ [cytosol] + H2 [cytosol] + 2-Demethylmenaquinone 8 [cytosol]
2. Nitrate reductase (Menaquinol-8)
   2 H+ [cytosol] + Nitrate [cytosol] + Menaquinol 8 [cytosol] -> H2O [cytosol] + 2 H+ [extracellular space] + Nitrite [cytosol] + Menaquinone 8 [cytosol]
Subsystem: Oxidative Phosphorylation

1. rxn07757, EC 1.13.12.-
   H2O + NAD + Formaldehyde + XAN -> NADH + O2 + H+ + 3-Methylxanthine  (cytosol)
2. rxn07764, EC 1.13.12.-
   H2O + NADP + Formaldehyde + 3-Methylxanthine -> NADPH + O2 + H+ + Theophylline  (cytosol)
Subsystem: Caffeine metabolism

1. acyl-CoA dehydrogenase (isovaleryl-CoA), EC 1.3.99.10
   NADH + H+ + Dimethylacryloyl-CoA -> NAD + Isovaleryl-CoA  (cytosol)
2. 3-isopropylmalate dehydrogenase
   NAD + 2-Isopropylmalate -> NADH + CO2 + 4MOP  (cytosol)
Subsystem: Valine, leucine, and isoleucine metabolism

1. L-homocysteine hydrogen-sulfide-lyase (deaminating; 2-oxobutanoate-forming), EC 4.4.1.2
   NH3 + H+ + 2-Oxobutyrate + H2S -> H2O + Homocysteine  (cytosol)
Subsystem: Sulfur metabolism

1. stearoyl-CoA desaturase (n-C18:0CoA -> n-C18:1CoA)
   2 H2O + NADP + Octadecenoyl-CoA -> NADPH + O2 + 2 H+ + strcoa  (cytosol)
Subsystem: Fatty Acid Metabolism

1. hydrogen:NADP+ oxidoreductase, EC 1.12.1.3
   NADPH + H+ -> NADP + H2  (cytosol)
Subsystem: hydrogen oxidation III (anaerobic, NADP)

1. UDPglucose:D-glucose-6-phosphate 1-alpha-D-glucosyltransferase, EC 2.4.1.15
   UDP + Trehalose 6-phosphate -> UDP-glucose + D-glucose-6-phosphate  (cytosol)
Subsystem: trehalose biosynthesis I

1. pyridoxal oxidase
   2 H2O + 0.5 O2 + NH3 + Pyridoxal -> 2 H2O2 + PM  (cytosol)
Subsystem: Pyridoxine Metabolism

1. ATP diphosphohydrolase (phosphate-forming), EC 3.6.1.5
   2 Phosphate + 3 H+ + UMP -> 2 H2O + UTP  (cytosol)
Subsystem: UTP and CTP dephosphorylation II

1. GTP diphosphohydrolase
   2 Phosphate + 3 H+ + GMP -> 2 H2O + GTP  (cytosol)
2. Nucleoside triphosphate pyrophosphorylase (dttp), EC 3.6.1.-
   PPi + 2 H+ + dTMP -> H2O + TTP  (cytosol)
Subsystem: Nucleotide Salvage Pathway

1. uricase, EC 1.7.3.3
   CO2 + H2O2 + H+ + Allantoin -> 2 H2O + O2 + Urate  (cytosol)
Subsystem: Nucleotides and nucleic acids

1. alanine racemase, EC 5.1.1.1
   L-Alanine -> D-Alanine  (cytosol)
2. D-AlanineD-Alanine ligase (ADP-forming), EC 6.3.2.4
   ATP + 2 D-Alanine -> ADP + Phosphate + H+ + Ala-Ala  (cytosol)
Subsystem: D-Alanine metabolism

1. heptosyltransferase I (LPS core synthesis), EC 2.4.-.-
   3 H+ + kdo2-lipid a + ADP-L-glycero-D-manno-heptose -> ADP + heptosyl-kdo2-lipidA  (cytosol)
2. heptosyltransferase II (LPS core synthesis), EC 2.-.-.-
   ADP-L-glycero-D-manno-heptose + heptosyl-kdo2-lipidA -> ADP + heptosyl-heptosyl-kdo2-lipidA  (cytosol)
Subsystem: Lipid A-core biosynthesis (E. coli K-12)

1. diaminopimelate dehydrogenase
   NADPH + NH3 + 2 H+ + tetrahydrodipicolinate -> NADP + meso-2,6-Diaminopimelate  (cytosol)
Subsystem: Threonine and Lysine Metabolism

1. trans-hexaprenyltranstransferase, EC 2.5.1.-, 2.5.1.30
   Isopentenyldiphosphate + all-trans-Hexaprenyl diphosphate -> PPi + H+ + all-trans-Heptaprenyl diphosphate  (cytosol)
Subsystem: Teichoic acid biosynthesis

1. UDP-N-acetylmuramate:L-alanine ligase (ADP-forming), EC 6.3.2.8
   ATP + L-Alanine + UDP-MurNAc -> ADP + Phosphate + H+ + UDP-N-acetylmuramoyl-L-alanine  (cytosol)
2. UDP-N-acetylmuramoyl-L-alanine:D-glutamate ligase(ADP-forming), EC 6.3.2.9
   ATP + D-Glutamate + UDP-N-acetylmuramoyl-L-alanine -> ADP + Phosphate + H+ + UDP-N-acetylmuramoyl-L-alanyl-D-glutamate  (cytosol)
Subsystem: D-Glutamine and D-glutamate metabolism

1. Tag O reaction for initiation of teichoic acid
   Phosphate + 2 H+ + UMP + N-Acetyl-D-glucosamine -> 2 H2O + UDP-N-acetylglucosamine  (cytosol)
Subsystem: Cell wall biosynthesis

1. Guanosine aminohydrolase, EC 3.5.4.15
   NH3 + Xanthosine -> H2O + H+ + Guanosine  (cytosol)
Subsystem: superpathway of purines degradation in plants

1. L-Aspartate-4-semialdehyde hydro-lyase (adding pyruvate and cyclizing), EC 4.2.1.52
   Pyruvate + L-Aspartate4-semialdehyde -> 2 H2O + H+ + Dihydrodipicolinate  (cytosol)
Subsystem: L-lysine biosynthesis I

1. Fatty acid biosynthesis (n-C18:0)
   8 H2O + 16 NADP + 7 CO2 + 7 ACP + Octadecanoyl-ACP -> 16 NADPH + 15 H+ + Acetoacetyl-ACP + 7 Malonyl-acyl-carrierprotein-  (cytosol)
Subsystem: Fatty acid synthesis

1. ketol-acid reductoisomerase (2-Acetolactate), EC 1.1.1.86
   NADPH + H+ + 2-Aceto-2-hydroxybutanoate -> NADP + 2,3-Dihydroxy-3-methylvalerate  (cytosol)
Subsystem: superpathway of branched chain amino acid biosynthesis

1. fatty-acyl-ACP hydrolase, EC 3.1.2.14
   ACP + tetradecenoate -> H2O + Tetradecenoyl-ACP  (cytosol)
Subsystem: Cell Envelope Biosynthesis

1. (S)-3-methyl-2-oxopentanoate:NAD+ 2-oxidoreductase (CoA-methylbutanoylating), EC 1.2.1.-, 1.2.1.25
   NAD + CoA + 3MOP -> NADH + CO2 + 2-Methylbutyryl-CoA  (cytosol)
Subsystem: L-isoleucine degradation I

1. L-tyrosine ammonia-lyase (trans-p-hydroxycinnamate-forming), EC 4.3.1.23, 4.3.1.25
   NH3 + 4-Coumarate -> L-Tyrosine  (cytosol)
Subsystem: Tyrosine metabolism

1. D-arabinose-5-phosphate aldose-ketose-isomerase, EC 5.3.1.13
   D-Ribulose5-phosphate -> D-Arabinose5-phosphate  (cytosol)
Subsystem: superpathway of (Kdo)2-lipid A biosynthesis